Entner-Doudoroff pathway III (semi-phosphorylative) in an organism or community that the file does not name
Subsystem of SRR22360841_bin.2 (ParkinsonLab/Chicken_microbiome), a genome-scale metabolic model of an organism or community that the file does not name. It holds 11 reactions and 2 genes.

1. ATP:pyruvate 2-O-phosphotransferase (rxn00148_c0), EC 2.7.1.40
   H+ + ADP + Phosphoenolpyruvate → ATP + Pyruvate  (cytosol)
   Genes: k141_4734_1069_17

2. GTP:pyruvate 2-O-phosphotransferase (rxn00304_c0), EC 2.7.1.40
   H+ + Phosphoenolpyruvate + GDP → Pyruvate + GTP  (cytosol)
   Genes: k141_4734_1069_17

3. CTP:pyruvate 2-O-phosphotransferase (rxn00411_c0), EC 2.7.1.40
   H+ + Phosphoenolpyruvate + CDP → Pyruvate + CTP  (cytosol)
   Genes: k141_4734_1069_17

4. UTP:pyruvate 2-O-phosphotransferase (rxn00460_c0), EC 2.7.1.40
   H+ + UDP + Phosphoenolpyruvate → Pyruvate + UTP  (cytosol)
   Genes: k141_4734_1069_17

5. ITP:pyruvate 2-O-phosphotransferase (rxn00517_c0), EC 2.7.1.40
   H+ + Phosphoenolpyruvate + IDP → Pyruvate + ITP  (cytosol)
   Genes: k141_4734_1069_17

6. dATP:pyruvate 2-O-phosphotransferase (rxn00840_c0), EC 2.7.1.40
   H+ + Phosphoenolpyruvate + dADP → Pyruvate + dATP  (cytosol)
   Genes: k141_4734_1069_17

7. 2-Phospho-D-glycerate 2,3-phosphomutase (rxn01106_c0), EC 5.4.2.12
   2-Phospho-D-glycerate ⇌ 3-Phosphoglycerate  (cytosol)

8. ATP:2-dehydro-3-deoxy-D-gluconate 6-phosphotransferase (rxn01123_c0), EC 2.7.1.178, 2.7.1.45
   ATP + 2-keto-3-deoxygluconate → H+ + ADP + 2-Keto-3-deoxy-6-phosphogluconate  (cytosol)
   Genes: k141_9496_322_1149

9. dGTP:pyruvate 2-O-phosphotransferase (rxn01354_c0), EC 2.7.1.40
   H+ + Phosphoenolpyruvate + dGDP → Pyruvate + dGTP  (cytosol)
   Genes: k141_4734_1069_17

10. NTP:pyruvate O2-phosphotransferase (rxn01667_c0), EC 2.7.1.40
   H+ + Phosphoenolpyruvate + NDP → Pyruvate + NTP  (cytosol)
   Genes: k141_4734_1069_17

11. ATP:2-dehydro-3-deoxy-D-gluconate 6-phosphotransferase (rxn15220_c0), EC 2.7.1.178, 2.7.1.45
   ATP + 2-keto-3-deoxygluconate → H+ + ADP + 2-Dehydro-3-deoxy-D-galactonate 6-phosphate  (cytosol)
   Genes: k141_9496_322_1149

Genes: k141_4734_1069_17, k141_9496_322_1149